Path2Models BMID000000141380: Glycerolipid metabolism
Organism: Granulicella tundricola MP5ACTX9
6 reactions and 10 genes.
The model assigns no subsystems; reactions are grouped by the KEGG pathway of their KEGG reaction, so a group may be only a fragment of its pathway. Arrows are two-way because the pipeline did not curate directions.

1. acyl-CoA:1-acyl-sn-glycerol-3-phosphate 2-O-acyltransferase (MNXR7806_i), EC 2.3.1.51
   a 1,2-diacylglycerol-3-phosphate + CoA ⇌ 1-acyl-sn-glycerol 3-phosphate + acyl-CoA  (intracellular)
   Genes: AciX9_1058 or AciX9_2815 or AciX9_3777

2. acyl-CoA:sn-glycerol-3-phosphate 1-O-acyltransferase (MNXR6027_i), EC 2.3.1.15
   CoA + 1-acyl-sn-glycerol 3-phosphate ⇌ acyl-CoA + sn-glycerol 3-phosphate(2-)  (intracellular)
   Genes: AciX9_1033 or AciX9_3458

3. ATP:glycerol 3-phosphotransferase (MNXR2771_i), EC 2.7.1.30
   H(+) + sn-glycerol 3-phosphate(2-) + ADP ⇌ ATP + alditol  (intracellular)
   Genes: AciX9_1663

4. sn-glycerol-3-phosphate phosphohydrolase (MNXR2452_i), EC 3.1.3.21
   H2O + sn-glycerol 3-phosphate(2-) ⇌ alditol + phosphate  (intracellular)
   Genes: AciX9_1663

5. D-Glyceraldehyde:NAD+ oxidoreductase (MNXR2740_i), EC 1.2.1.3
   H2O + D-glyceraldehyde + NAD(+) ⇌ 2 H(+) + NADH(2-) + D-glycerate  (intracellular)
   Genes: AciX9_2779

6. Digalactosyl-diacylglycerol galactohydrolase (MNXR36039_i), EC 3.2.1.22
   3-[alpha-D-galactosyl-(1->6)-beta-D-galactosyl]-1,2-diacyl-sn-glycerol + H2O ⇌ D-galactopyranose + 1,2-diacyl-3-beta-D-galactosyl-sn-glycerol  (intracellular)
   Genes: AciX9_1740 or AciX9_3820 or AciX9_4314